xanthine and xanthosine salvage in an organism or community that the file does not name
Subsystem of filtered-Reactions.tbl (DriesClose/Validation-PaRMMoSaHN), a genome-scale metabolic model of an organism or community that the file does not name. It holds 13 reactions and 6 genes.

1. Adenosine:phosphate alpha-D-ribosyltransferase (rxn01138_c0), EC 2.4.2.1
   Phosphate + Adenosine ⇌ Adenine + Ribose 1-phosphate  (cytosol)
   Genes: EABAIN_05330

2. Deoxyadenosine:orthophosphate ribosyltransferase (rxn01859_c0), EC 2.4.2.1
   Phosphate + Deoxyadenosine ⇌ Adenine + deoxyribose-1-phosphate  (cytosol)
   Genes: EABAIN_05330

3. Deoxyguanosine:orthophosphate ribosyltransferase (rxn01446_c0), EC 2.4.2.2, 2.4.2.4
   Phosphate + Deoxyguanosine ⇌ Guanine + deoxyribose-1-phosphate  (cytosol)
   Genes: EABAIN_05330 or EABAIN_07435

4. GMP:diphosphate 5-phospho-alpha-D-ribosyltransferase (rxn00915_c0), EC 2.4.2.7
   PRPP + Guanine → PPi + H+ + GMP  (cytosol)
   Genes: EABAIN_00100 or EABAIN_03250 or EABAIN_06105 or EABAIN_07840

5. guanosine:phosphate alpha-D-ribosyltransferase (rxn01548_c0), EC 2.4.2.1
   Phosphate + Guanosine ⇌ Ribose 1-phosphate + Guanine  (cytosol)
   Genes: EABAIN_05330

6. inosine:phosphate alpha-D-ribosyltransferase (rxn01358_c0), EC 2.4.2.1
   Phosphate + Inosine ⇌ Ribose 1-phosphate + HYXN  (cytosol)
   Genes: EABAIN_05330

7. Deoxyinosine:orthophosphate ribosyltransferase (rxn01985_c0), EC 2.4.2.2, 2.4.2.4
   Phosphate + Deoxyinosine ⇌ HYXN + deoxyribose-1-phosphate  (cytosol)
   Genes: EABAIN_05330 or EABAIN_07435

8. deoxyuridine:orthophosphate 2-deoxy-D-ribosyltransferase (rxn01799_c0), EC 2.4.2.2, 2.4.2.4
   Phosphate + Deoxyuridine ⇌ Uracil + deoxyribose-1-phosphate  (cytosol)
   Genes: EABAIN_05330 or EABAIN_07435

9. purine-nucleoside:phosphate ribosyltransferase (rxn01684_c0), EC 2.4.2.1
   Phosphate + Nebularine ⇌ Ribose 1-phosphate + Purine  (cytosol)
   Genes: EABAIN_05330

10. N-Ribosylnicotinamide:orthophosphate ribosyltransferase (rxn01646_c0), EC 2.4.2.1
   Phosphate + N-Ribosylnicotinamide → H+ + Ribose 1-phosphate + Nicotinamide  (cytosol)
   Genes: EABAIN_05330

11. Nicotinate D-ribonucleoside:orthophosphate ribosyltransferase (rxn01647_c0), EC 2.4.2.1
   Phosphate + Nicotinate D-ribonucleoside → H+ + Ribose 1-phosphate + Niacin  (cytosol)
   Genes: EABAIN_05330

12. Xanthosine:orthophosphate ribosyltransferase (rxn01649_c0), EC 2.4.2.1
   Phosphate + Xanthosine → Ribose 1-phosphate + XAN  (cytosol)
   Genes: EABAIN_05330

13. XMP:pyrophosphate phosphoribosyltransferase (rxn01544_c0), EC 2.4.2.22
   PRPP + XAN → PPi + H+ + XMP  (cytosol)
   Genes: EABAIN_00100 or EABAIN_06105 or EABAIN_07840